NP_bin_38_pep (JianfengLiu1/Biohydrogen_GEMs_iMeta): genome-scale metabolic model of an organism or community that the file does not name
File NP_bin_38_pep.xml in the GitHub repository JianfengLiu1/Biohydrogen_GEMs_iMeta.

The model has 386 reactions, 309 metabolites and 83 genes. Metabolites by compartment: cytosol 223, extracellular space 70, periplasm 16.
The model file names no subsystems; reactions are grouped by the subsystem or pathway that their identifiers have in BiGG, VMH, KEGG or MetaCyc, so a group may be only a fragment of its pathway.

Subsystems (reactions, genes):
- Reactions with no subsystem: 71, 2
- Nucleotide Salvage Pathway: 37, 15
- Transport: 34, 11
- Cofactor and Prosthetic Group Biosynthesis: 25, 10
- Alternate Carbon Metabolism: 16, 7
- Pyrimidine metabolism: 16, 3
- Cell Envelope Biosynthesis: 13, 5
- Transport, extracellular: 11, 4
- Glycolysis / Gluconeogenesis: 11, 11
- ATP-driven transport: 10, 2
- Transport, Outer Membrane Porin: 8, 0
- Nucleotide Metabolism: 8, 4
- Pentose phosphate pathway: 8, 4
- Transport, Inner Membrane: 7, 2
- Inorganic Ion Transport and Metabolism: 6, 1
- Folate Metabolism: 6, 3
- Methionine Metabolism: 5, 2
- Oxidative Phosphorylation: 5, 1
- Nucleotides and nucleic acids: 5, 1
- Cofactor and Prosthetic Group Metabolism: 4, 2
- Glycerophospholipid metabolism: 3, 1
- Pyruvate metabolism: 3, 2
- Threonine and Lysine Metabolism: 3, 1
- Transport, Outer Membrane: 3, 0
- Fructose and mannose metabolism: 3, 2
- Galactose metabolism: 3, 2
- Murein Recycling: 2, 0
- Selenoamino acid metabolism: 2, 1
- Nucleotides: 2, 1
- Purine metabolism: 2, 0
- Citric Acid Cycle: 2, 1
- Transport of unknown mechanism: 2, 0
- Aromatic Compound degradation: 2, 0
- Cysteine Metabolism: 2, 2
- Lysine metabolism: 2, 0
- Glycine and Serine Metabolism: 2, 1
- Amino Acid Metabolism: 2, 1
- NAD Metabolism: 2, 3
- Histidine metabolism: 2, 1
- Anaplerotic Reactions: 2, 2
- Aminosugar metabolism: 2, 2
- Cell Wall/Membrane/Envelope Metabolism: 2, 1
- Energy Production and Conversion: 1, 0
- Alternate Carbon, Butanediol Metabolism: 1, 0
- Stickland Reaction: 1, 0
- Glycerolipid metabolism: 1, 0
- Alanine and Aspartate Metabolism: 1, 0
- Transport, ABC system: 1, 0
- ROS Detoxification: 1, 0
- Redox Metabolism: 1, 0
- Alternate Carbon and Nitrogen source, Dipeptide Metabolism: 1, 0
- Pyrimidine catabolism: 1, 0
- Fatty Acid Degradation: 1, 1
- Methane metabolism: 1, 0
- Iron uptake and metabolism: 1, 0
- Photosynthesis: 1, 0
- Terpenoid backbone biosynthesis: 1, 1
- Cofactor and Prosthetic Group Biosynthesis, Terpenoid backbone biosynthesis: 1, 0
- Cysteine and methionine metabolism: 1, 0
- Lipid Metabolism: 1, 1
- Oxidoreduction of electron transfer metabolites: 1, 3
- Nicotinate and nicotinamide metabolism: 1, 0
- Nitrogen metabolism: 1, 0
- Translation: 1, 0
- Pentose and glucuronate interconversions: 1, 0
- PEP-dependent transporter: 1, 0
- Folate biosynthesis: 1, 0
- Amino sugar and nucleotide sugar metabolism: 1, 0
- Glutamate metabolism: 1, 1
- Purine and Pyrimidine Biosynthesis: 1, 2
- Channel-type facilitator: 1, 2
- Biomass and maintenance functions: 1, 0

Biomass reaction Biomass reaction: 0.000223 10-Formyltetrahydrofolate + 0.513689 L-Alanine + 0.000223 S-Adenosyl-L-methionine + 0.295792 L-Arginine + 0.241055 L-Asparagine + 0.241055 L-Aspartate + 54.1248 ATP + 0.005205 Calcium + 0.005205 Chloride + 0.000576 Coenzyme A + 0.0001 Co2+ + 0.133508 CTP + 0.000709 Copper + 0.09158 L-Cysteine + 0.026166 DATP + 0.027017 DCTP + 0.027017 DGTP + 0.026166 DTTP + 0.000223 Flavin adenine dinucleotide oxidized + 0.006715 Fe2+ + 0.007808 Iron (Fe3+) + 0.26316 L-Glutamine + 0.26316 L-Glutamate + 0.612638 Glycine + 0.215096 GTP + 48.6015 H2O + 0.094738 L-Histidine + 0.290529 L-Isoleucine + 0.195193 Potassium + 0.450531 L-Leucine + 0.343161 L-Lysine + 0.153686 L-Methionine + 0.008675 Magnesium + 0.000223 5,10-Methylenetetrahydrofolate + 0.000691 Manganese + 0.0001 Menaquinol 8 + 0.001831 Nicotinamide adenine dinucleotide + 0.000447 Nicotinamide adenine dinucleotide phosphate + 0.185265 L-Phenylalanine + 0.221055 L-Proline + 0.000223 Pyridoxal 5'-phosphate + 0.000223 Riboflavin C17H20N4O6 + 0.215792 L-Serine + 0.004338 Sulfate + 0.000223 5,6,7,8-Tetrahydrofolate + 0.000223 Thiamine diphosphate + 0.253687 L-Threonine + 0.056843 L-Tryptophan + 0.137896 L-Tyrosine + 0.1 Undecaprenyl-diphospho-N-acetylmuramoyl-(N-acetylglucosamine)-L-ala-D-glu-meso-2,6-diaminopimeloyl-D-ala-D-ala + 0.144104 UTP + 0.423162 L-Valine + 0.000341 Zinc => 53.95 ADP + 53.95 H+ + 53.9457 Phosphate + 0.773903 Diphosphate